Bacteria_sp_5 (MetabioinfomicsLab/Sanguineti_2025_code): seed.pwy366
Organism: an organism or community that the file does not name
3 reactions and 3 genes.

- L-Glutamine + Chorismate ⇌ L-Glutamate + ADC in the cytosol. chorismate:L-glutamine aminotransferase (EC 2.6.1.85, 6.3.5.8), encoded by mca_mca_bin_89263_contig_24872_3013_4485 and mca_mca_bin_89263_contig_24872_4491_5048.
- ABEE + 6-hydroxymethyl dihydropterin → H2O + Dihydropteroate in the cytosol. 2-amino-4-hydroxy-6-hydroxymethyl-7,8-dihydropteridine:4-aminobenzoate 2-amino-4-hydroxydihydropteridine-6-methenyltransferase (EC 2.5.1.15), encoded by mca_mca_bin_89263_contig_124808_1992_1183.
- ABEE + 2-Amino-4-hydroxy-6-hydroxymethyl-7-8-dihydropteridinediphosphate → PPi + H+ + Dihydropteroate in the cytosol. 2-amino-4-hydroxy-6-hydroxymethyl-7,8-dihydropteridine-diphosphate:4-aminobenzoate 2-amino-4-hydroxydihydropteridine-6-methenyltransferase (EC 2.5.1.15), encoded by mca_mca_bin_89263_contig_124808_1992_1183.

Genes: mca_mca_bin_89263_contig_24872_3013_4485, mca_mca_bin_89263_contig_24872_4491_5048, mca_mca_bin_89263_contig_124808_1992_1183